Fischerella-sp-NIES-3754 (paromita98/RECONSTRUCTION-OF-GENOME-SCALE-METABOLIC-MODEL): L-arginine degradation VI (arginase 2 pathway)
Organism: an organism or community that the file does not name
9 reactions.

1. L-Arginine amidinohydrolase, EC 3.5.3.1
   H2O + L-Arginine -> Urea + Ornithine  (cytosol)
   KEGG R00551; MetaNetX MNXR95945

2. L-Ornithine:2-oxo-acid aminotransferase, EC 2.6.1.13
   2-Oxoglutarate + Ornithine <-> L-Glutamate + L-Glutamate5-semialdehyde  (cytosol)
   KEGG R00667; MetaNetX MNXR102220

3. L-glutamate 5-semialdehyde dehydratase (spontaneous)
   L-Glutamate5-semialdehyde -> H2O + H+ + 1-Pyrroline-5-carboxylate  (cytosol)
   KEGG R03314; MetaNetX MNXR99897

4. L-Proline:NAD+ 5-oxidoreductase, EC 1.5.1.2
   2 H+ + NADH + 1-Pyrroline-5-carboxylate -> NAD + L-Proline  (cytosol)
   KEGG R01248; MetaNetX MNXR102303

5. proline oxidase, EC 1.5.1.2
   L-Proline + Ubiquinone-8 -> H+ + 1-Pyrroline-5-carboxylate + Ubiquinol-8  (cytosol)

6. L-Proline:NADP+ 5-oxidoreductase, EC 1.5.1.2
   2 H+ + NADPH + 1-Pyrroline-5-carboxylate -> NADP + L-Proline  (cytosol)
   KEGG R01251; MetaNetX MNXR102302

7. L-ornithine:2-oxoglutarate aminotransferase, EC 2.6.1.13
   2-Oxoglutarate + Ornithine -> H2O + H+ + L-Glutamate + 3,4-Dihydro-2H-Pyrrole-2-carboxylate  (cytosol)
   KEGG R00668; MetaNetX MNXR106635

8. trans-4-Hydroxy-L-proline:NAD+ 5-oxidoreductase, EC 1.5.1.2
   NAD + trans-4-Hydroxy-L-proline -> 2 H+ + NADH + 3-Hydroxy-L-1-pyrroline-5-carboxylate  (cytosol)
   KEGG R03291; MetaNetX MNXR100698

9. trans-4-Hydroxy-L-proline:NADP+ 5-oxidoreductase, EC 1.5.1.2
   NADP + trans-4-Hydroxy-L-proline -> 2 H+ + NADPH + 3-Hydroxy-L-1-pyrroline-5-carboxylate  (cytosol)
   KEGG R03293; MetaNetX MNXR100699